results_no_weight_file (opencobra/cobratoolbox): L-isoleucine degradation II
Organism: Escherichia coli str. K-12 substr. MG1655
3 reactions.
The model file names no subsystems; reactions are grouped by the subsystem or pathway that their identifiers have in BiGG, VMH, KEGG or MetaCyc, so a group may be only a fragment of its pathway.

1. (3S)-3-Methyl-2-oxopentanoate carboxy-lyase
   3mop ⇌ CO2 + 2-Methylbutanal  (cytosol)

2. (3S)-3-Methyl-2-oxopentanoate carboxy-lyase
   3mop ⇌ CO2 + 2-Methylbutanal  (extracellular space)

3. (3S)-3-Methyl-2-oxopentanoate carboxy-lyase
   3mop ⇌ CO2 + 2-Methylbutanal  (periplasm)